One subsystem of AGORA 1.03 Prevotella timonensis 4401737 = DSM 22865 = JCM 15640, a genome-scale metabolic model of Prevotella timonensis 4401737 = DSM 22865 = JCM 15640: 32 reactions and 16 genes.

reaction | equation | compartment | EC | gene rule | PMID
R07384 | CMP + 2 proton + Plasmenylethanolamine <-> 1-Alkenyl-2-acylglycerol + CDP-ethanolamine(1-) | cytosol | - | g.207241.CDS.1863 | -
Ethanolamine ammonia-lyase | Ethanolamine -> acetaldehyde + Ammonium | cytosol | 4.3.1.7 | g.207241.CDS.142 | -
glucosamine-1-phosphate N-acetyltransferase | Acetyl-CoA + D-Glucosamine 1-phosphate -> N-Acetyl-D-glucosamine 1-phosphate + Coenzyme A + proton | cytosol | 2.3.1.157, 2.3.1.4 | unknown gene | -
glutamine synthetase (uaaAgld) | ATP + Ammonium + Undecaprenyl-diphospho-N-acetylmuramoyl-(N-acetylglucosamine)-L-alanyl-D-glutamyl-L-lysyl-D-alanyl-D-alanine -> ADP + proton + hydrogenphosphate + Undecaprenyl-diphospho-N-acetylmuramoyl-(N-acetylglucosamine)-L-alanyl-D-glutaminyl-L-lysyl-D-alanyl-D-alanine | cytosol | 6.3.1.2 | g.207241.CDS.2128 | -
phosphoglucosamine mutase | D-Glucosamine 1-phosphate <-> D-Glucosamine 6-phosphate | cytosol | 5.4.2.10 | g.207241.CDS.373 | -
Stearoyl-glycerol-3-phosphate O-acyltransferase | Glycerol 3-phosphate + Stearoyl-CoA (n-C18:0CoA) -> 1-octadecanoyl-sn-glycerol 3-phosphate + Coenzyme A | cytosol | - | unknown gene | -
DTDP-4-Dehydrorhamnose 3, 5-Epimerase | dTDP-4-dehydro-6-deoxy-alpha-D-glucose(2-) -> dTDP-4-dehydro-6-deoxy-L-mannose(2-) | cytosol | 5.1.3.13 | g.207241.CDS.369 | -
myristoyl-lipoteichoic acid synthesis (n=24), linked, N-acetylglucosamine substituted | Myristoyllipoteichoic acid (n=24), linked, unsubstituted + 24 UDP-N-acetyl-alpha-D-glucosamine(2-) <-> 24 proton + Myristoyllipoteichoic acid (n=24), linked, N-acetyl-D-glucosamine + 24 UDP | cytosol | - | g.207241.CDS.1364 | -
palmitoyl-lipoteichoic acid synthesis (n=24), linked, N-acetylglucosamine substituted | Palmitoyllipoteichoic acid (n=24), linked, unsubstituted + 24 UDP-N-acetyl-alpha-D-glucosamine(2-) <-> 24 proton + Palmitoyllipoteichoic acid (n=24), linked, N-acetyl-D-glucosamine + 24 UDP | cytosol | - | g.207241.CDS.1364 | -
stearoyl-lipoteichoic acid synthesis (n=24), linked, N-acetylglucosamine substituted | Stearoyllipoteichoic acid (n=24), linked, unsubstituted + 24 UDP-N-acetyl-alpha-D-glucosamine(2-) <-> 24 proton + Stearoyllipoteichoic acid (n=24), linked, N-acetyl-D-glucosamine + 24 UDP | cytosol | - | g.207241.CDS.1364 | -
anteisopentadecanoyl-lipoteichoic acid synthesis (n=24), linked, N-acetylglucosamine substituted | Anteisopentadecanoyllipoteichoic acid (n=24), linked, unsubstituted + 24 UDP-N-acetyl-alpha-D-glucosamine(2-) <-> Anteisopentadecanoyllipoteichoic acid (n=24), linked, N-acetyl-D-glucosamine + 24 proton + 24 UDP | cytosol | - | g.207241.CDS.1364 | -
anteisoheptadecanoyl-lipoteichoic acid synthesis (n=24), linked, N-acetylglucosamine substituted | Anteisoheptadecanoyllipoteichoic acid (n=24), linked, unsubstituted + 24 UDP-N-acetyl-alpha-D-glucosamine(2-) <-> Anteisoheptadecanoyllipoteichoic acid (n=24), linked, N-acetyl-D-glucosamine + 24 proton + 24 UDP | cytosol | - | g.207241.CDS.1364 | -
isotetradecanoyl-lipoteichoic acid synthesis (n=24), linked, N-acetylglucosamine substituted | Isotetradecanoyllipoteichoic acid (n=24), linked, unsubstituted + 24 UDP-N-acetyl-alpha-D-glucosamine(2-) <-> 24 proton + Isotetradecanoyllipoteichoic acid (n=24), linked, N-acetyl-D-glucosamine + 24 UDP | cytosol | - | g.207241.CDS.1364 | -
isopentadecanoyl-lipoteichoic acid synthesis (n=24), linked, N-acetylglucosamine substituted | Isopentadecanoyllipoteichoic acid (n=24), linked, unsubstituted + 24 UDP-N-acetyl-alpha-D-glucosamine(2-) <-> 24 proton + Isopentadecanoyllipoteichoic acid (n=24), linked, N-acetyl-D-glucosamine + 24 UDP | cytosol | - | g.207241.CDS.1364 | -
isohexadecanoyl-lipoteichoic acid synthesis (n=24), linked, N-acetylglucosamine substituted | Isohexadecanoyllipoteichoic acid (n=24), linked, unsubstituted + 24 UDP-N-acetyl-alpha-D-glucosamine(2-) <-> 24 proton + Isohexadecanoyllipoteichoic acid (n=24), linked, N-acetyl-D-glucosamine + 24 UDP | cytosol | - | g.207241.CDS.1364 | -
isoheptadecanoyl-lipoteichoic acid synthesis (n=24), linked, N-acetylglucosamine substituted | Isoheptadecanoyllipoteichoic acid (n=24), linked, unsubstituted + 24 UDP-N-acetyl-alpha-D-glucosamine(2-) <-> 24 proton + Isoheptadecanoyllipoteichoic acid (n=24), linked, N-acetyl-D-glucosamine + 24 UDP | cytosol | - | g.207241.CDS.1364 | -
UDP-N-acetylenolpyruvoylglucosamine reductase | proton + Nicotinamide adenine dinucleotide phosphate - reduced + UDP-N-acetyl-3-O-(1-carboxyvinyl)-D-glucosamine -> Nicotinamide adenine dinucleotide phosphate + UDP-N-acetylmuramate | cytosol | 1.3.1.98 | g.207241.CDS.1896 | -
UDP-N-acetylmuramoyl-L-alanine synthetase | L-alanine + ATP + UDP-N-acetylmuramate -> ADP + proton + hydrogenphosphate + UDP-N-acetylmuramoyl-L-alanine | cytosol | 6.3.2.8 | g.207241.CDS.1024 | -
UDP-N-acetylmuramoyl-L-alanyl-D-glutamate synthetase | ATP + D-Glutamate + UDP-N-acetylmuramoyl-L-alanine -> ADP + proton + hydrogenphosphate + UDP-N-acetylmuramoyl-L-alanyl-D-glutamate | cytosol | 6.3.2.9 | g.207241.CDS.1911 | -
UDP-N-acetylmuramoyl-L-alanyl-D-glutamyl-meso-2,6-diaminopimelate synthetase | meso-2,6-Diaminoheptanedioate + ATP + UDP-N-acetylmuramoyl-L-alanyl-D-glutamate -> ADP + proton + hydrogenphosphate + UDP-N-acetylmuramoyl-L-alanyl-D-gamma-glutamyl-meso-2,6-diaminopimelate | cytosol | 6.3.2.13 | g.207241.CDS.1438 | -
UDP-N-acetylmuramoyl-L-alanyl-D-glutamyl-meso-2,6-diaminopimeloyl-D-alanyl-D-alanine synthetase | D-Alanyl-D-alanine + ATP + UDP-N-acetylmuramoyl-L-alanyl-D-gamma-glutamyl-meso-2,6-diaminopimelate -> ADP + proton + hydrogenphosphate + UDP-N-acetylmuramoyl-L-alanyl-D-glutamyl-meso-2,6-diaminopimeloyl-D-alanyl-D-alanine | cytosol | 6.3.2.10 | g.207241.CDS.2346 or g.207241.CDS.1691 | -
phospho-N-acetylmuramoyl-pentapeptide-transferase (meso-2,6-diaminopimelate) | Undecaprenyl phosphate + UDP-N-acetylmuramoyl-L-alanyl-D-glutamyl-meso-2,6-diaminopimeloyl-D-alanyl-D-alanine -> Undecaprenyl-diphospho-N-acetylmuramoyl-L-alanyl-D-glutamyl-meso-2,6-diaminopimeloyl-D-alanyl-D-alanine + UMP | cytosol | 2.7.8.13 | g.207241.CDS.1863 | -
UDP-N-acetylglucosamine-N-acetylmuramyl-(pentapeptide)pyrophosphoryl-undecaprenol N-acetylglucosamine transferase | UDP-N-acetyl-alpha-D-glucosamine(2-) + Undecaprenyl-diphospho-N-acetylmuramoyl-L-alanyl-D-glutamyl-meso-2,6-diaminopimeloyl-D-alanyl-D-alanine -> proton + Undecaprenyl-diphospho-N-acetylmuramoyl-(N-acetylglucosamine)-L-ala-D-glu-meso-2,6-diaminopimeloyl-D-ala-D-ala + UDP | cytosol | 2.4.1.227 | g.207241.CDS.1916 | -
glutamine synthetase (uaagmda) | ATP + Ammonium + Undecaprenyl-diphospho-N-acetylmuramoyl-(N-acetylglucosamine)-L-ala-D-glu-meso-2,6-diaminopimeloyl-D-ala-D-ala -> ADP + proton + hydrogenphosphate + Undecaprenyl-diphospho-N-acetylmuramoyl-(N-acetylglucosamine)-L-alanyl-D-glutaminyl-meso-2,6-diaminopimeloyl-D-alanyl-D-alanine | cytosol | 6.3.1.2 | g.207241.CDS.2128 | -
Peptidoglycan subunit synthesis | Peptidoglycan polymer (n-1 subunits) + proton + Undecaprenyl-diphospho-N-acetylmuramoyl-(N-acetylglucosamine)-L-ala-D-glu-meso-2,6-diaminopimeloyl-D-ala-D-ala -> Peptidoglycan polymer (n subunits) + carbon dioxide + Undecaprenyl diphosphate | cytosol | - | g.207241.CDS.1016 | -
undecaprenyl-diphosphatase | Water + Undecaprenyl diphosphate -> proton + hydrogenphosphate + Undecaprenyl phosphate | cytosol | - | g.207241.CDS.208 | -
UDP-N-acetylglucosamine:undecaprenylphosphate N-acetylglucosamine -1-phosphate transferase | UDP-N-acetyl-alpha-D-glucosamine(2-) + Undecaprenyl phosphate -> UMP + Undecaprenyl diphospho N-acetyl-glucosamine | cytosol | - | g.207241.CDS.1364 | -
phospho-N-acetylmuramoyl-pentapeptide-transferase (gamma-glutamate) | UDP-N-acetylmuramoyl-L-alanyl-gamma-D-glutamyl-L-lysyl-D-alanyl-D-alanine + Undecaprenyl phosphate -> Undecaprenyl-diphospho-N-acetylmuramoyl-L-alanyl-gamma-D-glutamyl-L-lysyl-D-alanyl-D-alanine + UMP | cytosol | 2.7.8.13 | g.207241.CDS.1863 | -
UDP-N-acetylglucosamine-N-acetylmuramyl-(pentapeptide)pyrophosphoryl-undecaprenol N-acetylglucosamine transferase | Undecaprenyl-diphospho-N-acetylmuramoyl-L-alanyl-gamma-D-glutamyl-L-lysyl-D-alanyl-D-alanine + UDP-N-acetyl-alpha-D-glucosamine(2-) -> proton + Undecaprenyl-diphospho-N-acetylmuramoyl-(N-acetylglucosamine)-L-alanyl-gamma-D-glutamyl-L-lysyl-D-alanyl-D-alanine + UDP | cytosol | 2.4.1.227 | g.207241.CDS.1916 | -
glutamine synthetase (uaaGgla) | ATP + Ammonium + Undecaprenyl-diphospho-N-acetylmuramoyl-(N-acetylglucosamine)-L-alanyl-gamma-D-glutamyl-L-lysyl-D-alanyl-D-alanine -> ADP + proton + hydrogenphosphate + Undecaprenyl-diphospho-N-acetylmuramoyl-(N-acetylglucosamine)-L-alanyl-D-isoglutaminyl-L-lysyl-D-alanyl-D-alanine | cytosol | 6.3.1.2, 6.3.5.- | g.207241.CDS.2128 | -
Undecaprenyl diphosphate synthase | Farnesyl diphosphate + 8 Isopentenyl diphosphate -> 8 Diphosphate + Undecaprenyl diphosphate | cytosol | 2.5.1, 2.5.1.31, 2.5.1. | unknown gene | -
URFGTT | 2-Octaprenyl-6-methoxy-1,4-benzoquinone + S-Adenosyl-L-methionine -> 2-Octaprenyl-3-methyl-6-methoxy-1,4-benzoquinone + S-Adenosyl-L-homocysteine + proton | cytosol | 2.1.1.163, 2.1.1.201 | g.207241.CDS.712 | -

Subsystem: Cell wall biosynthesis